One subsystem of AGORA2 Staphylococcus aureus 3957, a genome-scale metabolic model of Staphylococcus aureus 3957, version 2.01: 13 reactions and 16 genes.

- N-acetylneuraminate -> N-acetyl-D-mannosamine + Pyruvate in the cytosol. N-Acetylneuraminate lyase (EC 4.1.3.3), encoded by G348_RS0113160.
- N-acetyl-D-mannosamine + ATP -> N-acetyl-D-mannosamine 6-phosphate(2-) + ADP + H+ in the cytosol. N-Acetyl-D-Mannosamine Kinase (EC 2.7.1.60), encoded by G348_RS0113165.
- N-acetyl-D-mannosamine 6-phosphate(2-) <-> N-acetyl-D-glucosamine 6-phosphate(2-) in the cytosol. N-acetylmannosamine 6-phosphate epimerase (EC 5.1.3.9), encoded by G348_RS0113175.
- N-acetyl-D-glucosamine 6-phosphate(2-) + H2O -> Acetate + D-Glucosamine 6-phosphate in the cytosol. N-Acetylglucosamine-6-Phosphate Deacetylase (EC 3.5.1.25), encoded by G348_RS0107430.
- D-Glucosamine 6-phosphate + H2O -> D-Fructose 6-phosphate + Ammonium in the cytosol. Glucosamine-6-Phosphate Deaminase (EC 3.5.99.6), encoded by G348_RS0106705.
- D-Fructose 6-phosphate + L-glutamine -> D-Glucosamine 6-phosphate + L-glutamate in the cytosol. Glutamine-Fructose-6-Phosphate Transaminase (EC 2.6.1.16), encoded by 1278071.4.382.peg.
- H2O + UDP-N-acetyl-alpha-D-glucosamine(2-) <-> N-acetyl-D-mannosamine + H+ + UDP in the cytosol. UDP-N-acetyl-D-glucosamine 2-epimerase (Hydrolysis) (EC 3.2.1.183, 5.1.3.14, 5.1.3.7), encoded by G348_RS0112350 or G348_RS0112395 or G348_RS0101890.
- N-Acetyl-D-glucosamine 1-phosphate + H+ + UTP -> Diphosphate + UDP-N-acetyl-alpha-D-glucosamine(2-) in the cytosol. UDP-N-Acetylglucosamine Diphosphorylase (EC 2.7.7.23), encoded by 1278071.4.19_5_4.peg.
- UDP-N-acetyl-alpha-D-glucosamine(2-) <-> UDP-N-acetyl-D-mannosamine in the cytosol. UDP-N-acetylglucosamine 2-epimerase (EC 5.1.3.14), encoded by G348_RS0112350 or G348_RS0101890 or G348_RS0112395.
- UDP-N-acetyl-D-mannosamine + Undecaprenyl diphospho N-acetyl-glucosamine <-> N-Acetyl-beta-D-mannosaminyl-1,4-N-acetyl-D- glucosaminyldiphosphoundecaprenol + H+ + UDP in the cytosol. beta-1,4-N-acetylmannosaminyltransferase (EC 2.4.1.187), encoded by G348_RS0107085.
- H2O + 2 NAD+ + UDP-N-acetyl-D-mannosamine -> 3 H+ + 2 NADH + UDP-N-acetyl-D-mannosaminouronate in the cytosol. UDP-N-acetyl-D-mannosamine oxidoreductase (EC 1.1.1.336), encoded by G348_RS0112390.
- UDP-N-acetyl-alpha-D-glucosamine(2-) <-> UDP-N-acetyl-D-galactosamine(2-) in the cytosol. UDP-N-Acetylglucosamine 4-Epimerase (EC 5.1.3.7), encoded by G348_RS0112385 or G348_RS0112215.
- Phosphoenolpyruvate + UDP-N-acetyl-alpha-D-glucosamine(2-) <-> phosphate + UDP-N-acetyl-3-O-(1-carboxyvinyl)-D-glucosamine in the cytosol. UDP-N-acetylglucosamine 1-carboxyvinyltransferase (EC 2.5.1.7), encoded by G348_RS0101830 or G348_RS0101955.

Subsystem: Aminosugar metabolism